One subsystem of LF_bin_14_pep (JianfengLiu1/Biohydrogen_GEMs_iMeta), a genome-scale metabolic model of an organism or community that the file does not name: 16 reactions and 4 genes.
The model file names no subsystems; reactions are grouped by the subsystem or pathway that their identifiers have in BiGG, VMH, KEGG or MetaCyc, so a group may be only a fragment of its pathway.

reaction | equation | compartment | EC | gene rule | PMID
Allantoate amidinohydrolase  reversible | Allantoate + H2O ⇌ (-)-Ureidoglycolate + Urea | cytosol | 3.5.3.4 | - | -
N-Formyl-L-glutamate amidohydrolase | N-Formyl-L-glutamate + H2O → Formate + L-Glutamate + H+ | cytosol | 3.5.1.68 | - | -
Histidinol-phosphate transaminase | L-Glutamate + 3-(Imidazol-4-yl)-2-oxopropyl phosphate → 2-Oxoglutarate + L-Histidinol phosphate | cytosol | 2.6.1.9 | - | -
Histidinol-phosphatase | H2O + L-Histidinol phosphate → L-Histidinol + Phosphate | cytosol | 3.1.3.15 | - | -
Histidinol dehydrogenase, cytosol | H2O + L-Histidinol + 2 NAD+ → 3 H+ + L-Histidine + 2 NADH | cytosol | 1.1.1.23 | - | -
Histidase r | L-Histidine → Ammonium + Urocanate | cytosol | 4.3.1.3 | LF_bin_14_GM000399 | -
Urocanase | H2O + Urocanate → 4-Imidazolone-5-propanoate | cytosol | 4.2.1.49 | - | -
Imidazolonepropionase | 4-Imidazolone-5-propanoate + H2O → N-Formimidoyl-L-glutamate | cytosol | 3.5.2.7 | LF_bin_14_GM000042 | -
Formimidoyltransferase cyclodeaminase | N-Formimidoyl-L-glutamate + 5,6,7,8-Tetrahydrofolate → 5-Formiminotetrahydrofolate + L-Glutamate | cytosol | 2.1.2.5, 4.3.1.4 | LF_bin_14_GM000017 | -
Phosphoribosylpyrophosphate synthetase | ATP + Alpha-D-Ribose 5-phosphate ⇌ AMP + H+ + 5-Phospho-alpha-D-ribose 1-diphosphate | cytosol | 2.7.6.1 | - | -
ATP phosphoribosyltransferase | ATP + 5-Phospho-alpha-D-ribose 1-diphosphate → Diphosphate + 1-(5-Phosphoribosyl)-ATP | cytosol | 2.4.2.17 | - | -
Phosphoribosyl-ATP pyrophosphatase | H2O + 1-(5-Phosphoribosyl)-ATP → H+ + Diphosphate + 1-(5-Phosphoribosyl)-AMP | cytosol | 3.6.1.31 | LF_bin_14_GM000425 | -
Phosphoribosyl-AMP cyclohydrolase | H2O + 1-(5-Phosphoribosyl)-AMP → 1-(5-Phosphoribosyl)-5-[(5-phosphoribosylamino)methylideneamino]imidazole-4-carboxamide | cytosol | 3.5.4.19 | - | -
1-(5-phosphoribosyl)-5-[(5-phosphoribosylamino)methylideneamino)imidazole-4-carboxamide isomerase | 1-(5-Phosphoribosyl)-5-[(5-phosphoribosylamino)methylideneamino]imidazole-4-carboxamide ⇌ 5-[(5-phospho-1-deoxyribulos-1-ylamino)methylideneamino]-1-(5-phosphoribosyl)imidazole-4-carboxamide | cytosol | 5.3.1.16 | - | -
Imidazole-glycerol-3-phosphate synthase | L-Glutamine + 5-[(5-phospho-1-deoxyribulos-1-ylamino)methylideneamino]-1-(5-phosphoribosyl)imidazole-4-carboxamide → 5-Amino-1-(5-Phospho-D-ribosyl)imidazole-4-carboxamide + D-erythro-1-(Imidazol-4-yl)glycerol 3-phosphate + L-Glutamate + H+ | cytosol | 2.4.2.-, 4.1.3.- | - | -
Imidazoleglycerol-phosphate dehydratase | D-erythro-1-(Imidazol-4-yl)glycerol 3-phosphate → H2O + 3-(Imidazol-4-yl)-2-oxopropyl phosphate | cytosol | 4.2.1.19 | - | -

Genes: LF_bin_14_GM000017, LF_bin_14_GM000399, LF_bin_14_GM000042, LF_bin_14_GM000425

Subsystem: Histidine metabolism